Mycobacterium_tuberculosis_SEED_model (slillington/Mtb_inhibition): Peptidoglycan biosynthesis
Organism: Mycobacterium tuberculosis
6 reactions and 8 genes.
The model file names no subsystems; reactions are grouped by the subsystem or pathway that their identifiers have in BiGG, VMH, KEGG or MetaCyc, so a group may be only a fragment of its pathway.

- ATP + L-Lysine + UDP-N-acetylmuramoyl-L-alanyl-D-glutamate <=> ADP + Phosphate + H+ + UDP-N-acetylmuramoyl-L-alanyl-D-glutamyl-L-lysine in the cytosol_0. UDP N acetylmuramoyl L alanyl D glutamate L lysine gamma ligase ADP forming (EC 6.3.2.7), encoded by WP_003901063.1 or BKU49_RS05200.
- H2O + Bactoprenyl diphosphate => Phosphate + 2 H+ + Undecaprenylphosphate in the cytosol_0. Undecaprenyl-diphosphate phosphohydrolase (EC 3.6.1.27), encoded by BKU49_RS11125 or WP_003411105.1.
- Undecaprenylphosphate + UDPMurAc(oyl-L-Ala-D-gamma-Glu-L-Lys-D-Ala-D-Ala) <=> UMP + MurAc(oyl-L-Ala-D-gamma-Glu-L-Lys-D-Ala-D-Ala)-diphospho- undecaprenol in the cytosol_0. UDPMurAcoyl L Ala D gamma Glu L Lys D Ala D Ala undecaprenyl phosphate phospho N acetylmuramoyl pentapeptide transferase (EC 2.7.8.13), encoded by WP_003411171.1 or BKU49_RS11240.
- Undecaprenylphosphate + UDP-N-acetylmuramoyl-L-alanyl-D-glutamyl-6-carboxy-L-lysyl-D-alanyl- D-alanine <=> UMP + Undecaprenyl-diphospho-N-acetylmuramoyl-L-alanyl-D-glutamyl-meso-2-6-diaminopimeloyl-D-alanyl-D-alanine in the cytosol_0. UDP N acetylmuramoyl L alanyl gamma D glutamyl meso 2 6 diaminopimeloyl D alanyl D alanine undecaprenyl phosphate phospho N acetylmuramoyl pentapeptide transferase (EC 2.7.8.13), encoded by BKU49_RS11240 or WP_003411171.1.
- UDP-N-acetylglucosamine + Undecaprenyl-diphospho-N-acetylmuramoyl-L-alanyl-D-glutamyl-meso-2-6-diaminopimeloyl-D-alanyl-D-alanine <=> UDP + Undecaprenyl-diphospho-N-acetylmuramoyl--N-acetylglucosamine-L-ala-D-glu-meso-2-6-diaminopimeloyl-D-ala-D-ala in the cytosol_0. UDP N acetyl D glucosamine undecaprenyl diphospho N acetylmuramoyl L alanyl gamma D glutamyl meso 2 6 diaminopimeloyl D alanyl D alanine 4 beta N acetylglucosaminlytransferase (EC 2.4.1.227), encoded by BKU49_RS11225 or WP_003911806.1.
- UDP-N-acetylglucosamine + MurAc(oyl-L-Ala-D-gamma-Glu-L-Lys-D-Ala-D-Ala)-diphospho- undecaprenol <=> UDP + Undecaprenyl-diphospho-N-acetylmuramoyl-(N-acetylglucosamine)-L-alanyl-gamma-D-glutamyl-L-lysyl-D-alanyl-D-alanine in the cytosol_0. UDP N acetyl D glucosamine N acetyl alpha D muramyloyl L Ala gamma D Glu L Lys D Ala D Ala diphosphoundecaprenol 4 beta N acetylglucosaminlytransferase (EC 2.4.1.227), encoded by BKU49_RS11225 or WP_003911806.1.